EMBL GEMs Mycoplasma verecundum ATCC 27862: Glutamate metabolism
Organism: Mycoplasma verecundum ATCC 27862
3 reactions and 2 genes.
The model file names no subsystems; reactions are grouped by the subsystem or pathway that their identifiers have in BiGG, VMH, KEGG or MetaCyc, so a group may be only a fragment of its pathway.

- L-Glutamine + H2O => L-Glutamate + Ammonium in the cytosol. Glutaminase (EC 6.3.5.5), encoded by WP_078747100.1.
- L-Glutamate + H+ => 4-Aminobutanoate + CO2 in the cytosol. Glutamate Decarboxylase (EC 4.1.1.15), encoded by WP_078747101.1.
- L-Glutamate + H2O + NADP+ <=> 2-Oxoglutarate + H+ + NADPH + Ammonium in the cytosol. Glutamate dehydrogenase (NADP) (EC 1.4.1.4), no gene assigned.

Genes: WP_078747101.1, WP_078747100.1